# Catabolism of salicylate esters (SalAR Operon activation) (SMP0646795)

Organism: Pseudoflavonifractor capillosus ATCC 29799
Category: Metabolite Pathway / Metabolic
Propagated by homology from SMP0290493

## Description
The salAR operon in Acinetobacter sp. strain ADP1 is a sophisticated regulatory unit that plays a crucial role in the catabolism of salicylate, a compound that can originate from sources such as ethyl salicylate. When the concentration of salicylate in the environment reaches a high level, it acts as an inducer for the regulatory protein SalR. Upon its activation, SalR binds to the promoter region of the salAR operon, initiating the transcription of its genes. This process primarily enhances the expression of salA, which encodes salicylate hydroxylase. This enzyme catalyzes the conversion of salicylate into catechol, an important metabolic intermediate. Once produced, catechol is further processed by the catBCIJFD operon, which is integral to the subsequent degradation pathway. This operon facilitates the transformation of catechol into 3-Oxoadipate , which is then broken down into succinate. Succinate is a pivotal component that enters the tricarboxylic acid (TCA) cycle, thereby contributing to the organism’s energy production. Through this metabolic route, Acinetobacter sp. strain ADP1 not only efficiently utilizes salicylate and its derivatives as carbon sources but also integrates the breakdown products into its broader energy-generating pathways. This seamless transition from salicylate to catechol and subsequently to succinate underscores the intricacy and efficiency of metabolic regulation in responses to environmental cues, illustrating the organism's ability to adapt to diverse substrates and optimize its energy yield.